PlantCoreMetabolism v1.3.0 (Toepfer-Lab/Metabolic_Plasticity_C4), a genome-scale metabolic model of an organism or community that the file does not name: subsystems with one or two reactions (part 2 of 2)

pyruvatefermentationtoacetateII
1. PYRUVDEH-RXN:NIL, EC 1.2.1.-
   Pyruvate + NAD + CO-A => NADH + ACETYL-COA + CARBON-DIOXIDE  (plastid)
2. PYRUVDEH-RXN:NIL, EC 1.2.1.-
   NAD + CO-A + Pyruvate => CARBON-DIOXIDE + ACETYL-COA + NADH  (mitochondrion)

UDP-D-xylosebiosynthesis
1. UGD-RXN:NIL, EC 1.1.1.22
   2 NAD + UDP_GLUCOSE + H2O => 3 H+ + 2 NADH + UDP-GLUCURONATE  (cytoplasm)
2. UDP-GLUCURONATE-DECARBOXYLASE-RXN:NIL, EC 4.1.1.35
   H+ + UDP-GLUCURONATE => CARBON-DIOXIDE + UDP-D-XYLOSE  (cytoplasm)

citrullinebiosynthesis, prolinebiosynthesisIII, prolinebiosynthesisII(fromarginine), argininebiosynthesisIV, argininedegradationI(arginasepathway), argininedegradationVI(arginase2pathway)
1. ORNITHINE-GLU-AMINOTRANSFORASE-RXN:Ornithine--oxo-acid aminotransferase, EC 2.6.1.13
   2-KETOGLUTARATE + L-ORNITHINE <=> L GLUTAMATE GAMMA SEMIALDEHYDE + L-Glutamate  (mitochondrion)

CDP-diacylglycerolbiosynthesisI, CDP-diacylglycerolbiosynthesisII
1. GLYC3PDEHYDROGBIOSYN-RXN:Glycerol-3-phosphate dehydrogenase (NAD(P)+), EC 1.1.1.94
   H+ + NADH + DIHYDROXY-ACETONE-PHOSPHATE => NAD + GLYCEROL-3P  (cytoplasm)

CDP-diacylglycerolbiosynthesisI
1. GLYC3PDEHYDROGBIOSYN-RXN:Glycerol-3-phosphate dehydrogenase (NAD(P)+), EC 1.1.1.94
   H+ + NADH + DIHYDROXY-ACETONE-PHOSPHATE => NAD + GLYCEROL-3P  (cytoplasm)
2. RXN-1381:NIL, EC 2.3.1.15
   Fatty-acid-ACP + GLYCEROL-3P => ACP + ACYL-SN-GLYCEROL-3P  (plastid)

PCbiosynthesis
1. 2.7.7.15-RXN_m
   0.34 H+ + PHOSPHORYL-CHOLINE + CTP <=> CDP-CHOLINE + PPi  (mitochondrion)

prolinebiosynthesisI, prolinebiosynthesisIII, prolinebiosynthesisII(fromarginine), argininedegradationVI(arginase2pathway)
1. PYRROLINECARBREDUCT-RXN:Pyrroline-5-carboxylate reductase, EC 1.5.1.2
   H+ + NADH + L-DELTA1-PYRROLINE-5-CARBOXYLATE_c => NAD + L-Proline  (cytoplasm)
2. PYRROLINECARBREDUCT-RXN:Pyrroline-5-carboxylate reductase, EC 1.5.1.2
   H+ + NADPH + L-DELTA1-PYRROLINE-5-CARBOXYLATE_c => NADP + L-Proline  (cytoplasm)

formylTHFbiosynthesisI, formylTHFbiosynthesisII, folatetransformations, purinedegradationIII(anaerobic), purinedegradationII(anaerobic), folatepolyglutamylationI, formaldehydeoxidationV(tetrahydrofolatepathway)
1. FORMATETHFLIG-RXN:Formate--tetrahydrofolate ligase, EC 6.3.4.3
   0.4 H+ [plastid] + Formate [plastid] + Tetrahydrofolate [plastid] + ATP [plastid] => 10-FORMYL-THF [plastid] + ADP [plastid] + Pi [cytoplasm]

sucrosebiosynthesis, colanicacidbuildingblocksbiosynthesis, galactosedegradationII, UDP-galactosebiosynthesis(salvagepathwayfromgalactoseusingUDP-glucose), glycogenbiosynthesisII(fromUDP-D-Glucose), sucrosedegradationIII
1. GLUC1PURIDYLTRANS-RXN:UTP--glucose-1-phosphate uridylyltransferase, EC 2.7.7.9
   0.85 H+ + GLC-1-P + UTP <=> UDP_GLUCOSE + PPi  (cytoplasm)

glycogenbiosynthesisII(fromUDP-D-Glucose)
1. GLUC1PURIDYLTRANS-RXN:UTP--glucose-1-phosphate uridylyltransferase, EC 2.7.7.9
   0.85 H+ + GLC-1-P + UTP <=> UDP_GLUCOSE + PPi  (cytoplasm)

UDP-galactosebiosynthesis(salvagepathwayfromgalactoseusingUDP-glucose)
1. GLUC1PURIDYLTRANS-RXN:UTP--glucose-1-phosphate uridylyltransferase, EC 2.7.7.9
   0.85 H+ + GLC-1-P + UTP <=> UDP_GLUCOSE + PPi  (cytoplasm)

PEbiosynthesis
1. 2.7.7.14-RXN
   2.3 H+ + PHOSPHORYL-ETHANOLAMINE + CTP => CDP-ETHANOLAMINE + PPi  (mitochondrion)

leucinedegradationI, mevalonatedegradation
1. HYDROXYMETHYLGLUTARYL-COA-LYASE-RXN:Hydroxymethylglutaryl-CoA lyase, EC 4.1.3.4
   3-HYDROXY-3-METHYL-GLUTARYL-COA => 3-KETOBUTYRATE + ACETYL-COA  (mitochondrion)

mevalonatedegradation
1. HYDROXYMETHYLGLUTARYL-COA-LYASE-RXN:Hydroxymethylglutaryl-CoA lyase, EC 4.1.3.4
   3-HYDROXY-3-METHYL-GLUTARYL-COA => 3-KETOBUTYRATE + ACETYL-COA  (mitochondrion)

ascorbateglutathionecycle, glutathioneredoxreactionsI, glutathioneredoxreactionsII
1. GLUTATHIONE-REDUCT-NADPH-RXN:Glutathione reductase (NADPH), EC 1.8.1.7
   1.09 H+ + NADPH + OXIDIZED-GLUTATHIONE => NADP + 2 GSH  (mitochondrion)
2. GLUTATHIONE-REDUCT-NADPH-RXN:Glutathione reductase (NADPH), EC 1.8.1.7
   1.09 H+ + NADPH + OXIDIZED-GLUTATHIONE => NADP + 2 GSH  (plastid)

glutathioneredoxreactionsII
1. GLUTATHIONE-REDUCT-NADPH-RXN:Glutathione reductase (NADPH), EC 1.8.1.7
   1.09 H+ + NADPH + OXIDIZED-GLUTATHIONE => NADP + 2 GSH  (mitochondrion)
2. GLUTATHIONE-REDUCT-NADPH-RXN:Glutathione reductase (NADPH), EC 1.8.1.7
   1.09 H+ + NADPH + OXIDIZED-GLUTATHIONE => NADP + 2 GSH  (plastid)

GDP-mannosebiosynthesisI, glycolysisI, gluconeogenesis, starchbiosynthesis, sucrosedegradationIII, sorbitolbiosynthesisI, GDP-mannosebiosynthesisII
1. PGLUCISOM-RXN:Glucose-6-phosphate isomerase, EC 5.3.1.9
   GLC-6-P <=> FRUCTOSE-6P  (cytoplasm)
2. PGLUCISOM-RXN:Glucose-6-phosphate isomerase, EC 5.3.1.9
   GLC-6-P <=> FRUCTOSE-6P  (plastid)

sorbitolbiosynthesisI
1. PGLUCISOM-RXN:Glucose-6-phosphate isomerase, EC 5.3.1.9
   GLC-6-P <=> FRUCTOSE-6P  (cytoplasm)
2. PGLUCISOM-RXN:Glucose-6-phosphate isomerase, EC 5.3.1.9
   GLC-6-P <=> FRUCTOSE-6P  (plastid)

formylTHFbiosynthesisI, tetrahydrofolatebiosynthesisII, formylTHFbiosynthesisII, tetrahydrofolatebiosynthesisI
1. DIHYDROFOLATEREDUCT-RXN:Dihydrofolate reductase, EC 1.5.1.3
   H+ + Dihydrofolate + NADPH => Tetrahydrofolate + NADP  (mitochondrion)

tetrahydrofolatebiosynthesisII
1. DIHYDROFOLATEREDUCT-RXN:Dihydrofolate reductase, EC 1.5.1.3
   H+ + Dihydrofolate + NADPH => Tetrahydrofolate + NADP  (mitochondrion)

CDP-diacylglycerolbiosynthesisI, triacylglycerolbiosynthesis
1. RXN-1381:NIL, EC 2.3.1.15
   Fatty-acid-ACP + GLYCEROL-3P => ACP + ACYL-SN-GLYCEROL-3P  (plastid)

triacylglycerolbiosynthesis
1. RXN-1381:NIL, EC 2.3.1.15
   Fatty-acid-ACP + GLYCEROL-3P => ACP + ACYL-SN-GLYCEROL-3P  (plastid)
2. PHOSPHATIDATE-PHOSPHATASE-RXN:Phosphatidate phosphatase, EC 3.1.3.4
   H2O + L-PHOSPHATIDATE => Pi + 1,2-Diacyl-sn-glycerol  (plastid)

glycinebiosynthesisIV
1. THREONINE-ALDOLASE-RXN:Threonine aldolase, EC 4.1.2.5
   L-Threonine => Acetaldehyde + Glycine  (cytoplasm)

glycolysisI, gluconeogenesis, glycolysisIV(plantcytosol), formaldehydeassimilationIII(dihydroxyacetonecycle)
1. GAPOXNPHOSPHN-RXN:Glyceraldehyde 3-phosphate dehydrogenase (phosphorylating), EC 1.2.1.12
   Glyceraldehyde3-phosphate + NAD + Pi <=> 1.3 H+ + NADH + 1,3-Bisphospho-D-glycerate  (cytoplasm)
2. GAPOXNPHOSPHN-RXN:Glyceraldehyde 3-phosphate dehydrogenase (phosphorylating), EC 1.2.1.12
   Glyceraldehyde3-phosphate + Pi + NAD <=> H+ + NADH + 1,3-Bisphospho-D-glycerate  (plastid)

cholinebiosynthesisI, phosphatidylcholinebiosynthesisII
1. RXN-5643:NIL, EC 2.1.1.103
   S-ADENOSYLMETHIONINE + CPD-5441 => 0.06 H+ + ADENOSYL-HOMO-CYS + PHOSPHORYL-CHOLINE  (cytoplasm)

pentosephosphatepathway(non-oxidativebranch), Rubiscoshunt, formaldehydeassimilationIII(dihydroxyacetonecycle)
1. TRANSALDOL-RXN:Transaldolase, EC 2.2.1.2
   Glyceraldehyde3-phosphate + D-SEDOHEPTULOSE-7-P <=> ERYTHROSE-4P + FRUCTOSE-6P  (plastid)

threoninebiosynthesisfromhomoserine
1. HOMOSERKIN-RXN:Homoserine kinase, EC 2.7.1.39
   HOMO-SER + ATP => O-PHOSPHO-L-HOMOSERINE + 0.9 H+ + ADP  (plastid)
2. THRESYN-RXN:Threonine synthase, EC 4.2.3.1
   O-PHOSPHO-L-HOMOSERINE + H2O => Pi + L-Threonine  (plastid)

5-aminoimidazoleribonucleotidebiosynthesisII, tetrahydrofolatebiosynthesisI
1. GART-RXN:Phosphoribosylglycinamide formyltransferase, EC 2.1.2.2
   10-FORMYL-THF + 0.42 H+ + 5-PHOSPHO-RIBOSYL-GLYCINEAMIDE => Tetrahydrofolate + 5-P-RIBOSYL-N-FORMYLGLYCINEAMIDE  (plastid)

sucrosedegradationIII, sucrosedegradationI
1. FRUCTOKINASE-RXN:Fructokinase, EC 2.7.1.4
   FRU + ATP => 0.85 H+ + FRUCTOSE-6P + ADP  (cytoplasm)

sucrosedegradationI
1. FRUCTOKINASE-RXN:Fructokinase, EC 2.7.1.4
   FRU + ATP => 0.85 H+ + FRUCTOSE-6P + ADP  (cytoplasm)

UDP-D-xylosebiosynthesis, colanicacidbuildingblocksbiosynthesis, galactosedegradationII
1. UGD-RXN:NIL, EC 1.1.1.22
   2 NAD + UDP_GLUCOSE + H2O => 3 H+ + 2 NADH + UDP-GLUCURONATE  (cytoplasm)

glutamatedegradationIV, glutamatedependentacidresistance
1. GLUTDECARBOX-RXN:Glutamate decarboxylase, EC 4.1.1.15
   L-Glutamate + H+ => 4-AMINO-BUTYRATE + CARBON-DIOXIDE  (cytoplasm)

glutamatedependentacidresistance
1. GLUTDECARBOX-RXN:Glutamate decarboxylase, EC 4.1.1.15
   L-Glutamate + H+ => 4-AMINO-BUTYRATE + CARBON-DIOXIDE  (cytoplasm)

citrullinedegradation
1. CARBAMATE-KINASE-RXN:Carbamate kinase, EC 2.7.2.2
   NH3 + CARBON-DIOXIDE + ATP <=> 1.9 H+ + CARBAMOYL-P + ADP  (plastid)
2. ORNCARBAMTRANSFER-RXN:Ornithine carbamoyltransferase, EC 2.1.3.3
   L-ORNITHINE + CARBAMOYL-P <=> H+ + Pi + L-CITRULLINE  (plastid)

formylTHFbiosynthesisI, formylTHFbiosynthesisII, folatetransformations, photorespiration
1. GCVMULTI-RXN:NIL
   Tetrahydrofolate + Glycine + NAD => CARBON-DIOXIDE + NH3 + METHYLENE-THF + NADH  (mitochondrion)

asparaginebiosynthesisII
1. ASNSYNA-RXN:Aspartate--ammonia ligase, EC 6.3.1.1
   NH3 + L-ASPARTATE + ATP => L-Asparagine + H+ + AMP + PPi  (cytoplasm)

glutamatebiosynthesisV, ammoniaassimilationcycleII
1. GLUTAMATE-SYNTHASE-FERREDOXIN-RXN:Glutamate synthase (ferredoxin), EC 1.4.7.1
   2-KETOGLUTARATE + 2 H+ + L-Glutamine + 2 Reduced_ferredoxins => 2 Oxidized_ferredoxins + 2 L-Glutamate  (plastid)

glutamatebiosynthesisV
1. GLUTAMATE-SYNTHASE-FERREDOXIN-RXN:Glutamate synthase (ferredoxin), EC 1.4.7.1
   2-KETOGLUTARATE + 2 H+ + L-Glutamine + 2 Reduced_ferredoxins => 2 Oxidized_ferredoxins + 2 L-Glutamate  (plastid)

prolinebiosynthesis
1. GLUTSEMIALDEHYDROG-RXN, EC 1.2.1.41
   2.21 H+ + NADPH + L-GLUTAMATE-5-P => L-GLUTAMATE-GAMMA-SEMIALDEHYDE_c + NADP + Pi  (cytoplasm)

thioredoxinpathway
1. THIOREDOXIN-REDUCT-NADPH-RXN:Thioredoxin reductase (NADPH), EC 1.8.1.9
   Oxidized thioredoxin + H+ + NADPH => NADP + Reduced thioredoxin  (plastid)

xylanbiosynthesis
1. RXN-9104:NIL, EC 2.4.2.24
   UDP-D-XYLOSE => 0.5 H+ + XYLAN + UDP  (cytoplasm)

glycogendegradationI, trehalosedegradationII(trehalase), glycolysisIII, GDP-glucosebiosynthesis, trehalosedegradationV, glucoseandglucose-1-phosphatedegradation
1. GLUCOKIN-RXN:Glucokinase, EC 2.7.1.2
   beta-D-Glucose + ATP => 0.85 H+ + GLC-6-P + ADP  (cytoplasm)
2. GLUCOKIN-RXN:Glucokinase, EC 2.7.1.2
   beta-D-Glucose + ATP => 0.9 H+ + GLC-6-P + ADP  (plastid)

trehalosedegradationII(trehalase)
1. GLUCOKIN-RXN:Glucokinase, EC 2.7.1.2
   beta-D-Glucose + ATP => 0.85 H+ + GLC-6-P + ADP  (cytoplasm)
2. GLUCOKIN-RXN:Glucokinase, EC 2.7.1.2
   beta-D-Glucose + ATP => 0.9 H+ + GLC-6-P + ADP  (plastid)

glycolysisIII
1. GLUCOKIN-RXN:Glucokinase, EC 2.7.1.2
   beta-D-Glucose + ATP => 0.85 H+ + GLC-6-P + ADP  (cytoplasm)
2. GLUCOKIN-RXN:Glucokinase, EC 2.7.1.2
   beta-D-Glucose + ATP => 0.9 H+ + GLC-6-P + ADP  (plastid)

trehalosedegradationV
1. GLUCOKIN-RXN:Glucokinase, EC 2.7.1.2
   beta-D-Glucose + ATP => 0.85 H+ + GLC-6-P + ADP  (cytoplasm)
2. GLUCOKIN-RXN:Glucokinase, EC 2.7.1.2
   beta-D-Glucose + ATP => 0.9 H+ + GLC-6-P + ADP  (plastid)

PRPPbiosynthesisI
1. PRPPSYN-RXN:NIL, EC 2.7.6.1
   RIBOSE_5P + ATP => 0.9 H+ + AMP + PRPP  (plastid)

formylTHFbiosynthesisI, formylTHFbiosynthesisII, folatetransformations
1. 1.5.1.20-RXN:Methylenetetrahydrofolate reductase (NADPH)
   H+ + NADH + METHYLENE-THF => 5-METHYL-THF + NAD  (cytoplasm)

cholinebiosynthesisIII, phosphatidylcholinebiosynthesisI, phosphatidylcholinebiosynthesisII
1. RXN-5781:Diacylglycerol cholinephosphotransferase, EC 2.7.8.2
   1,2-Diacyl-sn-glycerol [endoplasmic reticulum] + CDP-CHOLINE [mitochondrion] => H+ [mitochondrion] + CMP [mitochondrion] + PHOSPHATIDYL-CHOLINE [endoplasmic reticulum]

phosphatidylcholinebiosynthesisI
1. RXN-5781:Diacylglycerol cholinephosphotransferase, EC 2.7.8.2
   1,2-Diacyl-sn-glycerol [endoplasmic reticulum] + CDP-CHOLINE [mitochondrion] => H+ [mitochondrion] + CMP [mitochondrion] + PHOSPHATIDYL-CHOLINE [endoplasmic reticulum]

cholinebiosynthesisIII
1. RXN-5781:Diacylglycerol cholinephosphotransferase, EC 2.7.8.2
   1,2-Diacyl-sn-glycerol [endoplasmic reticulum] + CDP-CHOLINE [mitochondrion] => H+ [mitochondrion] + CMP [mitochondrion] + PHOSPHATIDYL-CHOLINE [endoplasmic reticulum]

leucinedegradationI, leucinebiosynthesis, leucinedegradationIII
1. BRANCHED-CHAINAMINOTRANSFERLEU-RXN:Branched-chain amino acid aminotransferase, EC 2.6.1.42
   2-KETOGLUTARATE + L-Leucine <=> L-Glutamate + 2K-4CH3-PENTANOATE  (mitochondrion)
2. BRANCHED-CHAINAMINOTRANSFERLEU-RXN:Branched-chain amino acid aminotransferase, EC 2.6.1.42
   L-Leucine + 2-KETOGLUTARATE <=> L-Glutamate + 2K-4CH3-PENTANOATE  (plastid)

leucinedegradationIII
1. BRANCHED-CHAINAMINOTRANSFERLEU-RXN:Branched-chain amino acid aminotransferase, EC 2.6.1.42
   2-KETOGLUTARATE + L-Leucine <=> L-Glutamate + 2K-4CH3-PENTANOATE  (mitochondrion)
2. BRANCHED-CHAINAMINOTRANSFERLEU-RXN:Branched-chain amino acid aminotransferase, EC 2.6.1.42
   L-Leucine + 2-KETOGLUTARATE <=> L-Glutamate + 2K-4CH3-PENTANOATE  (plastid)

phenylalaninebiosynthesisI, phenylalaninebiosynthesisII, tyrosinebiosynthesisI, tyrosinebiosynthesisII, tyrosinebiosynthesisIII
1. CHORISMATEMUT-RXN:Chorismate mutase, EC 5.4.99.5
   Chorismate => Prephenate  (plastid)

phenylalaninebiosynthesisI
1. CHORISMATEMUT-RXN:Chorismate mutase, EC 5.4.99.5
   Chorismate => Prephenate  (plastid)

glutamatebiosynthesisIV, ammoniaassimilationcycleII
1. GLUTAMATE-SYNTHASE-NADH-RXN:NIL, EC 1.4.1.14
   2-KETOGLUTARATE + H+ + NADH + L-Glutamine => NAD + 2 L-Glutamate  (plastid)

glutamatebiosynthesisIV
1. GLUTAMATE-SYNTHASE-NADH-RXN:NIL, EC 1.4.1.14
   2-KETOGLUTARATE + H+ + NADH + L-Glutamine => NAD + 2 L-Glutamate  (plastid)

valinedegradationI, valinedegradationII, valinebiosynthesis
1. BRANCHED-CHAINAMINOTRANSFERVAL-RXN:Branched-chain amino acid aminotransferase, EC 2.6.1.42
   L-Valine + 2-KETOGLUTARATE <=> 2-KETO-ISOVALERATE + L-Glutamate  (mitochondrion)
2. BRANCHED-CHAINAMINOTRANSFERVAL-RXN:Branched-chain amino acid aminotransferase, EC 2.6.1.42
   L-Valine + 2-KETOGLUTARATE <=> 2-KETO-ISOVALERATE + L-Glutamate  (plastid)

valinedegradationII
1. BRANCHED-CHAINAMINOTRANSFERVAL-RXN:Branched-chain amino acid aminotransferase, EC 2.6.1.42
   L-Valine + 2-KETOGLUTARATE <=> 2-KETO-ISOVALERATE + L-Glutamate  (mitochondrion)
2. BRANCHED-CHAINAMINOTRANSFERVAL-RXN:Branched-chain amino acid aminotransferase, EC 2.6.1.42
   L-Valine + 2-KETOGLUTARATE <=> 2-KETO-ISOVALERATE + L-Glutamate  (plastid)

formylTHFbiosynthesisI, formylTHFbiosynthesisII, folatetransformations, purinedegradationIII(anaerobic), purinedegradationII(anaerobic), tetrahydrofolatebiosynthesisI, formaldehydeoxidationV(tetrahydrofolatepathway)
1. METHENYLTHFCYCLOHYDRO-RXN:Methenyltetrahydrofolate cyclohydrolase, EC 3.5.4.9
   5-10-METHENYL-THF + H2O => H+ + 10-FORMYL-THF  (cytoplasm)

tyrosinedegradationIII, tyrosinebiosynthesisI
1. TYROSINE-AMINOTRANSFERASE-RXN:Aromatic amino acid transferase, EC 2.6.1.57
   L-Glutamate + P-HYDROXY-PHENYLPYRUVATE <=> 2-KETOGLUTARATE + L-Tyrosine  (plastid)

tyrosinedegradationIII
1. TYROSINE-AMINOTRANSFERASE-RXN:Aromatic amino acid transferase, EC 2.6.1.57
   L-Glutamate + P-HYDROXY-PHENYLPYRUVATE <=> 2-KETOGLUTARATE + L-Tyrosine  (plastid)

threoninebiosynthesisfromhomoserine, methioninebiosynthesisII
1. HOMOSERKIN-RXN:Homoserine kinase, EC 2.7.1.39
   HOMO-SER + ATP => O-PHOSPHO-L-HOMOSERINE + 0.9 H+ + ADP  (plastid)

chlorophyllcycle, chlorophyllless_thanigreater_thanaless_than/igreater_thanbiosynthesisI
1. RXN1F-66:NIL, EC 2.5.1.62
   CHLOROPHYLLIDE-A + PHYTYL-PYROPHOSPHATE <=> 0.65 H+ + CHLOROPHYLL-A + PPi  (plastid)

chlorophyllless thanigreater thanaless than/igreater thanbiosynthesisI
1. RXN1F-66:NIL, EC 2.5.1.62
   CHLOROPHYLLIDE-A + PHYTYL-PYROPHOSPHATE <=> 0.65 H+ + CHLOROPHYLL-A + PPi  (plastid)

gluconeogenesis, C4photosyntheticcarbonassimilationcycle, TCAcyclevariationIV
1. PEPCARBOX-RXN:Phosphoenolpyruvate carboxylase, EC 4.1.1.31
   H2CO3 + 0.3 H+ + PHOSPHO-ENOL-PYRUVATE => OXALACETIC_ACID + Pi  (cytoplasm)

citrullinedegradation, ureacycle, citrullinebiosynthesis, prolinebiosynthesisII(fromarginine), argininebiosynthesisIV, argininebiosynthesisI, argininebiosynthesisII(acetylcycle)
1. ORNCARBAMTRANSFER-RXN:Ornithine carbamoyltransferase, EC 2.1.3.3
   L-ORNITHINE + CARBAMOYL-P <=> H+ + Pi + L-CITRULLINE  (plastid)

sulfiteoxidationIV
1. SULFITE-OXIDASE-RXN:Sulfite oxidase, EC 1.8.3.1
   H2O + OXYGEN-MOLECULE + Sulfite => 0.17 H+ + Sulfate + HYDROGEN-PEROXIDE  (mitochondrion)

pentosephosphatepathway(non-oxidativebranch), Rubiscoshunt, formaldehydeassimilationIII(dihydroxyacetonecycle), Calvin-Benson-Basshamcycle
1. RIB5PISOM-RXN:Ribose 5-phosphate epimerase, EC 5.3.1.6
   RIBOSE_5P <=> RIBULOSE-5P  (plastid)

Fe(III)-reductionandFe(II)transport
1. FERRIC-CHELATE-REDUCTASE-RXN:Ferric-chelate reductase, EC 1.16.1.7
   2 FeIII + NADH => H+ + NAD + 2 FeII  (cytoplasm)

glycolysisI, glycolysisIV(plantcytosol)
1. 6PFRUCTPHOS-RXN:NIL, EC 2.7.1.11
   FRUCTOSE-6P + ATP => 0.85 H+ + FRUCTOSE-16-DIPHOSPHATE + ADP  (cytoplasm)
2. 6PFRUCTPHOS-RXN:NIL, EC 2.7.1.11
   FRUCTOSE-6P + ATP => 0.9 H+ + FRUCTOSE-16-DIPHOSPHATE + ADP  (plastid)

oxidativeethanoldegradationIII, oxidativeethanoldegradationI
1. RXN66-3:NIL, EC 1.2.1.3
   Acetaldehyde + NAD + H2O => 2 H+ + NADH + Acetate  (cytoplasm)
2. RXN66-3:NIL, EC 1.2.1.3
   NAD + Acetaldehyde + H2O => 2 H+ + Acetate + NADH  (mitochondrion)

oxidativeethanoldegradationIII, oxidativeethanoldegradationI, acetateconversiontoacetyl-CoA
1. ACETATE--COA-LIGASE-RXN:acetate--CoA ligase, EC 6.2.1.1
   CO-A + Acetate + ATP => AMP + ACETYL-COA + 0.55 H+ + PPi  (plastid)
2. ACETATE--COA-LIGASE-RXN:acetate--CoA ligase, EC 6.2.1.1
   Acetate + CO-A + ATP => AMP + ACETYL-COA + PPi  (peroxisome)

acetateconversiontoacetyl-CoA
1. ACETATE--COA-LIGASE-RXN:acetate--CoA ligase, EC 6.2.1.1
   CO-A + Acetate + ATP => AMP + ACETYL-COA + 0.55 H+ + PPi  (plastid)
2. ACETATE--COA-LIGASE-RXN:acetate--CoA ligase, EC 6.2.1.1
   Acetate + CO-A + ATP => AMP + ACETYL-COA + PPi  (peroxisome)

phosphatidylethanolaminebiosynthesisII
1. ETHANOLAMINEPHOSPHOTRANSFERASE-RXN:Ethanolaminephosphotransferase, EC 2.7.8.1
   1,2-Diacyl-sn-glycerol [endoplasmic reticulum] + CDP-ETHANOLAMINE [mitochondrion] => 3 H+ [cytoplasm] + CMP [mitochondrion] + L-1-PHOSPHATIDYL-ETHANOLAMINE [endoplasmic reticulum]
2. ETHANOLAMINE-KINASE-RXN:Ethanolamine kinase, EC 2.7.1.82
   ETHANOL-AMINE + ATP => 0.72 H+ + ADP + PHOSPHORYL-ETHANOLAMINE  (cytoplasm)

formylTHFbiosynthesisI, formylTHFbiosynthesisII
1. THYMIDYLATESYN-RXN:Thymidylate synthase, EC 2.1.1.45
   METHYLENE-THF + dUMP => dTMP + Dihydrofolate  (mitochondrion)

acetyl-CoAbiosynthesis(fromcitrate)
1. ATP-CITRATE-PRO-S--LYASE-RXN:ATP-citrate (pro-S-)-lyase, EC 2.3.3.8
   0.45 H+ + Citrate + CO-A + ATP => ACETYL-COA + OXALACETIC_ACID + ADP + Pi  (cytoplasm)

purinedegradationI(aerobic), salvagepathwaysofpurinenucleosidesII(plant)
1. AMP-DEAMINASE-RXN:NIL, EC 3.5.4.6
   H2O + AMP => 0.3 H+ + NH3 + IMP  (cytoplasm)

homocysteineandcysteineinterconversion
1. RXN-15130:Cystathionine γ-lyase, EC 4.4.1.1
   L-CYSTATHIONINE + H2O => NH3 + L-Cysteine + 2-OXOBUTANOATE  (plastid)
2. CYSTATHIONINE-BETA-LYASE-RXN:Cystathionine β-lyase, EC 4.4.1.8
   L-CYSTATHIONINE + H2O => NH3 + HOMO-CYS + Pyruvate  (plastid)

prolinebiosynthesisI, citrullinebiosynthesis
1. GLUTKIN-RXN:Glutamate 5-kinase, EC 2.7.2.11
   L-Glutamate + ATP => 0.76 H+ + L-GLUTAMATE-5-P + ADP  (cytoplasm)

4-hydroxyphenylpyruvatebiosynthesis, tyrosinedegradationI
1. TYROSINE-AMINOTRANSFERASE-RXN:Tyrosine aminotransferase, EC 2.6.1.5
   2-KETOGLUTARATE + L-Tyrosine <=> 0.53 H+ + L-Glutamate + P-HYDROXY-PHENYLPYRUVATE  (cytoplasm)

4-hydroxyphenylpyruvatebiosynthesis
1. TYROSINE-AMINOTRANSFERASE-RXN:Tyrosine aminotransferase, EC 2.6.1.5
   2-KETOGLUTARATE + L-Tyrosine <=> 0.53 H+ + L-Glutamate + P-HYDROXY-PHENYLPYRUVATE  (cytoplasm)

less_thanigreater_thanmyoless_than/igreater_than-inositolbiosynthesis, lipid-independentphytatebiosynthesis
1. MYO-INOSITOL-1-PHOSPHATE-SYNTHASE-RXN:myo-inositol-1-phosphate synthase, EC 5.5.1.4
   GLC-6-P => 1-L-MYO-INOSITOL-1-P  (cytoplasm)

lipid-independentphytatebiosynthesis
1. MYO-INOSITOL-1-PHOSPHATE-SYNTHASE-RXN:myo-inositol-1-phosphate synthase, EC 5.5.1.4
   GLC-6-P => 1-L-MYO-INOSITOL-1-P  (cytoplasm)

galactosedegradationII, sucrosedegradationIII
1. SUCROSE-SYNTHASE-RXN:Sucrose synthase, EC 2.4.1.13
   0.5 H+ + Sucrose + UDP => UDP_GLUCOSE + FRU  (cytoplasm)

phosphatidylethanolaminebiosynthesisII, cholinebiosynthesisI
1. ETHANOLAMINE-KINASE-RXN:Ethanolamine kinase, EC 2.7.1.82
   ETHANOL-AMINE + ATP => 0.72 H+ + ADP + PHOSPHORYL-ETHANOLAMINE  (cytoplasm)

prolinebiosynthesisI, citrullinebiosynthesis, prolinebiosynthesisIII, prolinebiosynthesisII(fromarginine), argininedegradationI(arginasepathway), argininedegradationVI(arginase2pathway)
1. SPONTPRO-RXN:NIL
   L GLUTAMATE GAMMA SEMIALDEHYDE <=> H+ + L-DELTA-PYRROLINE_5-CARBOXYLATE + H2O  (mitochondrion)
2. SPONTPRO-RXN:NIL
   L-GLUTAMATE-GAMMA-SEMIALDEHYDE_c <=> L-DELTA1-PYRROLINE-5-CARBOXYLATE_c + H2O  (cytoplasm)

methioninebiosynthesisI, methioninebiosynthesisII, homocysteineandcysteineinterconversion
1. CYSTATHIONINE-BETA-LYASE-RXN:Cystathionine β-lyase, EC 4.4.1.8
   L-CYSTATHIONINE + H2O => NH3 + HOMO-CYS + Pyruvate  (plastid)

formylTHFbiosynthesisI, formylTHFbiosynthesisII, folatetransformations, purinedegradationII(anaerobic), formaldehydeoxidationV(tetrahydrofolatepathway)
1. METHYLENETHFDEHYDROG-NADP-RXN:Methylenetetrahydrofolate dehydrogenase (NADP+), EC 1.5.1.5
   NADP + METHYLENE-THF => NADPH + 5-10-METHENYL-THF  (cytoplasm)

Triacylglycerolbiosynthesis
1. DIACYLGLYCEROL-O-ACYLTRANSFERASE-RXN:diacylglycerol acyltransferase, EC 2.3.1.20
   1,2-Diacyl-sn-glycerol + Long-Chain-Acyl-CoAs => Triacylglycerols + 4 H+ + CO-A  (plastid)

Lysophosphatidylcholinebiosynthesis
1. 2.3.1.23-RXN:Lysophosphatidylcholine acyltransferase
   2-Lysophosphatidylcholines [endoplasmic reticulum] + Long-Chain-Acyl-CoAs [plastid] <=> PHOSPHATIDYL-CHOLINE [endoplasmic reticulum] + 4 H+ [plastid] + CO-A [plastid]
2. PHOSPHOLIPASE-A2-RXN:Phospholipase, EC 3.1.1.4
   PHOSPHATIDYL-CHOLINE [endoplasmic reticulum] + H2O [cytoplasm] => H+ [cytoplasm] + Fatty-Acids [cytoplasm] + 2-Lysophosphatidylcholines [endoplasmic reticulum]

monogalactosyldiacylglycerolbiosynthesis
1. UDPGLUCEPIM-RXN:UDP-glucose 4-epimerase, EC 5.1.3.2
   UDP_GLUCOSE <=> CPD-14553  (cytoplasm)
2. 2.4.1.46-RXN:UDP-galactose:DAG galactosyltransferase
   CPD-14553 [cytoplasm] + 1,2-Diacyl-sn-glycerol [plastid] => 0.5 H+ [cytoplasm] + D-Galactosyl-12-diacyl-glycerols [plastid] + UDP [cytoplasm]

digalactosyldiacylglycerolbiosynthesis
1. RXN-1225:digalactosyldiacylglycerol synthase, EC 2.4.1.241
   CPD-14553 [cytoplasm] + D-Galactosyl-12-diacyl-glycerols [plastid] => 0.5 H+ [cytoplasm] + Galactosyl-galactosyl-diacyl-glycerols [plastid] + UDP [cytoplasm]

Lysophosphatidylglycerolbiosynthesis
1. Lysophosphatidylglycerol biosynthesis, EC 3.1.1.4
   H2O [cytoplasm] + L-1-PHOSPHATIDYL-GLYCEROL-P [plastid] => H+ [cytoplasm] + Fatty-Acids [cytoplasm] + Lysophosphatidylglycerols [endoplasmic reticulum]

Phosphatidylinositolbiosynthesis
1. 2.7.8.11-RXN:phosphatidylinositol synthase
   CDPDIACYLGLYCEROL [plastid] + MYO-INOSITOL [cytoplasm] => L-1-phosphatidyl-inositols [endoplasmic reticulum] + H+ [cytoplasm] + CMP [plastid]